galactolipid synthesis, prokaryotic pathway in an organism or community that the file does not name
Subsystem of Model Exported from COBRA Toolbox (emilpaulitz/PCM), a genome-scale metabolic model of an organism or community that the file does not name. It holds 38 reactions and 4 genes.

- UDP-alpha-D-galactose [chloroplast] + [GL0201] DG(16:0/16:0) [chloroplastMembrane] + 0.447474 prot_standard [chloroplast] => Uridine diphosphate [chloroplast] + H+, proton [chloroplast] + [GL0501] MGDG(16:0/16:0) [chloroplastMembrane]. monogalactosyldiacylglycerol synthase (EC 2.4.1.46), no gene assigned.
- O2, oxygen [chloroplast] + 2 H+, proton [chloroplast] + 2 Reduced ferredoxin [chloroplast] + [GL0501] MGDG(16:0/16:0) [chloroplastMembrane] + 58.6095 prot_G00902 [chloroplast] => 2 H2O, water [chloroplast] + 2 Oxidized ferredoxin [chloroplast] + [GL0501] MGDG(16:0/16:1(7Z)) [chloroplastMembrane]. palmitoyl-(glycerolipid) 7-desaturase (EC 1.14.19.42), encoded by ATTul_0_3G24930.
- O2, oxygen [chloroplast] + 2 H+, proton [chloroplast] + 2 Reduced ferredoxin [chloroplast] + [GL0501] MGDG(16:0/16:1(7Z)) [chloroplastMembrane] + 58.6095 prot_G00902 [chloroplast] => 2 H2O, water [chloroplast] + 2 Oxidized ferredoxin [chloroplast] + [GL0501] MGDG(16:1(7Z)/16:1(7Z)) [chloroplastMembrane]. palmitoyl-(glycerolipid) 7-desaturase (EC 1.14.19.42), encoded by ATTul_0_3G24930.
- UDP-alpha-D-galactose [chloroplast] + [GL0501] MGDG(16:1(7Z)/16:1(7Z)) [chloroplastMembrane] + 0.447474 prot_standard [chloroplast] => Uridine diphosphate [chloroplast] + H+, proton [chloroplast] + [GL0501] DGDG(16:1(7Z)/16:1(7Z)) [chloroplastMembrane]. digalactosyldiacylglycerol synthase (EC 2.4.1.241), no gene assigned.
- O2, oxygen [chloroplast] + 2 H+, proton [chloroplast] + 2 Reduced ferredoxin [chloroplast] + [GL0501] MGDG(18:1(9Z)/16:0), prokaryotic [chloroplastMembrane] + 58.6095 prot_G00902 [chloroplast] => 2 H2O, water [chloroplast] + 2 Oxidized ferredoxin [chloroplast] + [GL0501] MGDG(18:1(9Z)/16:1(7Z)), prokaryotic [chloroplastMembrane]. palmitoyl-(glycerolipid) 7-desaturase (EC 1.14.19.42), encoded by ATTul_0_3G24930.
- O2, oxygen [chloroplast] + 2 H+, proton [chloroplast] + 2 Reduced ferredoxin [chloroplast] + [GL0501] MGDG(18:1(9Z)/16:1(7Z)), prokaryotic [chloroplastMembrane] + 91.6688 prot_G01135 [chloroplast] => 2 H2O, water [chloroplast] + 2 Oxidized ferredoxin [chloroplast] + [GL0501] MGDG(18:2(9Z,12Z)/16:1(7Z)), prokaryotic [chloroplastMembrane]. omega-6 fatty acid desaturase, chloroplastic (EC 1.14.19.23), encoded by ATTul_0_4G38480.
- O2, oxygen [chloroplast] + 2 H+, proton [chloroplast] + 2 Reduced ferredoxin [chloroplast] + [GL0501] MGDG(18:2(9Z,12Z)/16:1(7Z)), prokaryotic [chloroplastMembrane] + 91.6688 prot_G01135 [chloroplast] => 2 H2O, water [chloroplast] + 2 Oxidized ferredoxin [chloroplast] + [GL0501] MGDG(18:2(9Z,12Z)/16:2(7Z,10Z)), prokaryotic [chloroplastMembrane]. omega-6 fatty acid desaturase, chloroplastic (EC 1.14.19.23), encoded by ATTul_0_4G38480.
- O2, oxygen [chloroplast] + 2 H+, proton [chloroplast] + 2 Reduced ferredoxin [chloroplast] + [GL0501] MGDG(18:2(9Z,12Z)/16:2(7Z,10Z)), prokaryotic [chloroplastMembrane] + 70.4346 prot_G00724 [chloroplast] => 2 H2O, water [chloroplast] + 2 Oxidized ferredoxin [chloroplast] + [GL0501] MGDG(18:2(9Z,12Z)/16:3(7Z,10Z,13Z)), prokaryotic [chloroplastMembrane]. sn-2 acyl-lipid omega-3 desaturase, chloroplastic (EC 1.14.19.35), encoded by ATTul_0_3G20010.
- O2, oxygen [chloroplast] + 2 H+, proton [chloroplast] + 2 Reduced ferredoxin [chloroplast] + [GL0501] MGDG(18:2(9Z,12Z)/16:3(7Z,10Z,13Z)), prokaryotic [chloroplastMembrane] + 70.4346 prot_G00724 [chloroplast] => 2 H2O, water [chloroplast] + 2 Oxidized ferredoxin [chloroplast] + [GL0501] MGDG(18:3(9Z,12Z,15Z)/16:3(7Z,10Z,13Z)), prokaryotic [chloroplastMembrane]. sn-2 acyl-lipid omega-3 desaturase, chloroplastic (EC 1.14.19.35), encoded by ATTul_0_3G20010.
- UDP-alpha-D-galactose [chloroplast] + [GL0501] MGDG(18:3(9Z,12Z,15Z)/16:3(7Z,10Z,13Z)), prokaryotic [chloroplastMembrane] + 0.447474 prot_standard [chloroplast] => Uridine diphosphate [chloroplast] + H+, proton [chloroplast] + [GL0501] DGDG(18:3(9Z,12Z,15Z)/16:3(7Z,10Z,13Z)), prokaryotic [chloroplastMembrane]. digalactosyldiacylglycerol synthase (EC 2.4.1.241), no gene assigned.
- O2, oxygen [chloroplast] + 2 H+, proton [chloroplast] + 2 Reduced ferredoxin [chloroplast] + [GL0501] MGDG(16:1(7Z)/16:1(7Z)) [chloroplastMembrane] + 91.6688 prot_G01135 [chloroplast] => 2 H2O, water [chloroplast] + 2 Oxidized ferredoxin [chloroplast] + [GL0501] MGDG(16:1(7Z)/16:2(7Z,10Z)) [chloroplastMembrane]. omega-6 fatty acid desaturase, chloroplastic (EC 1.14.19.23), encoded by ATTul_0_4G38480.
- O2, oxygen [chloroplast] + 2 H+, proton [chloroplast] + 2 Reduced ferredoxin [chloroplast] + [GL0501] MGDG(16:1(7Z)/16:2(7Z,10Z)) [chloroplastMembrane] + 91.6688 prot_G01135 [chloroplast] => 2 H2O, water [chloroplast] + 2 Oxidized ferredoxin [chloroplast] + [GL0501] MGDG(16:2(7Z,10Z)/16:2(7Z,10Z)) [chloroplastMembrane]. omega-6 fatty acid desaturase, chloroplastic (EC 1.14.19.23), encoded by ATTul_0_4G38480.
- O2, oxygen [chloroplast] + 2 H+, proton [chloroplast] + 2 Reduced ferredoxin [chloroplast] + [GL0501] MGDG(16:2(7Z,10Z)/16:2(7Z,10Z)) [chloroplastMembrane] + 70.4346 prot_G00724 [chloroplast] => 2 H2O, water [chloroplast] + 2 Oxidized ferredoxin [chloroplast] + [GL0501] MGDG(16:2(7Z,10Z)/16:3(7Z,10Z,13Z)) [chloroplastMembrane]. sn-2 acyl-lipid omega-3 desaturase, chloroplastic (EC 1.14.19.35), encoded by ATTul_0_3G20010.
- O2, oxygen [chloroplast] + 2 H+, proton [chloroplast] + 2 Reduced ferredoxin [chloroplast] + [GL0501] MGDG(16:2(7Z,10Z)/16:2(7Z,10Z)) [chloroplastMembrane] + 69.0637 prot_G01349 [chloroplast] => 2 H2O, water [chloroplast] + 2 Oxidized ferredoxin [chloroplast] + [GL0501] MGDG(16:2(7Z,10Z)/16:3(7Z,10Z,13Z)) [chloroplastMembrane]. sn-2 acyl-lipid omega-3 desaturase, chloroplastic (EC 1.14.19.35), encoded by ATTul_0_5G14270.
- O2, oxygen [chloroplast] + 2 H+, proton [chloroplast] + 2 Reduced ferredoxin [chloroplast] + [GL0501] DGDG(18:1(9Z)/16:0), prokaryotic [chloroplastMembrane] + 91.6688 prot_G01135 [chloroplast] => 2 H2O, water [chloroplast] + 2 Oxidized ferredoxin [chloroplast] + [GL0501] DGDG(18:2(9Z,12Z)/16:0), prokaryotic [chloroplastMembrane]. omega-6 fatty acid desaturase, chloroplastic (EC 1.14.19.23), encoded by ATTul_0_4G38480.
- O2, oxygen [chloroplast] + 2 H+, proton [chloroplast] + 2 Reduced ferredoxin [chloroplast] + [GL0501] DGDG(18:2(9Z,12Z)/16:0), prokaryotic [chloroplastMembrane] + 70.4346 prot_G00724 [chloroplast] => 2 H2O, water [chloroplast] + 2 Oxidized ferredoxin [chloroplast] + [GL0501] DGDG(18:3(9Z,12Z,15Z)/16:0), prokaryotic [chloroplastMembrane]. sn-2 acyl-lipid omega-3 desaturase, chloroplastic (EC 1.14.19.35), encoded by ATTul_0_3G20010.
- O2, oxygen [chloroplast] + 2 H+, proton [chloroplast] + 2 Reduced ferredoxin [chloroplast] + [GL0501] DGDG(18:2(9Z,12Z)/16:0), prokaryotic [chloroplastMembrane] + 69.0637 prot_G01349 [chloroplast] => 2 H2O, water [chloroplast] + 2 Oxidized ferredoxin [chloroplast] + [GL0501] DGDG(18:3(9Z,12Z,15Z)/16:0), prokaryotic [chloroplastMembrane]. sn-2 acyl-lipid omega-3 desaturase, chloroplastic (EC 1.14.19.35), encoded by ATTul_0_5G14270.
- O2, oxygen [chloroplast] + 2 H+, proton [chloroplast] + 2 Reduced ferredoxin [chloroplast] + [GL0501] DGDG(18:1(9Z)/16:2(7Z,10Z)), prokaryotic [chloroplastMembrane] + 91.6688 prot_G01135 [chloroplast] => 2 H2O, water [chloroplast] + 2 Oxidized ferredoxin [chloroplast] + [GL0501] DGDG(18:2(9Z,12Z)/16:2(7Z,10Z)), prokaryotic [chloroplastMembrane]. omega-6 fatty acid desaturase, chloroplastic (EC 1.14.19.23), encoded by ATTul_0_4G38480.
- O2, oxygen [chloroplast] + 2 H+, proton [chloroplast] + 2 Reduced ferredoxin [chloroplast] + [GL0501] DGDG(18:2(9Z,12Z)/16:2(7Z,10Z)), prokaryotic [chloroplastMembrane] + 70.4346 prot_G00724 [chloroplast] => 2 H2O, water [chloroplast] + 2 Oxidized ferredoxin [chloroplast] + [GL0501] DGDG(18:3(9Z,12Z,15Z)/16:2(7Z,10Z)), prokaryotic [chloroplastMembrane]. sn-2 acyl-lipid omega-3 desaturase, chloroplastic (EC 1.14.19.35), encoded by ATTul_0_3G20010.
- O2, oxygen [chloroplast] + 2 H+, proton [chloroplast] + 2 Reduced ferredoxin [chloroplast] + [GL0501] DGDG(18:2(9Z,12Z)/16:2(7Z,10Z)), prokaryotic [chloroplastMembrane] + 69.0637 prot_G01349 [chloroplast] => 2 H2O, water [chloroplast] + 2 Oxidized ferredoxin [chloroplast] + [GL0501] DGDG(18:3(9Z,12Z,15Z)/16:2(7Z,10Z)), prokaryotic [chloroplastMembrane]. sn-2 acyl-lipid omega-3 desaturase, chloroplastic (EC 1.14.19.35), encoded by ATTul_0_5G14270.
- O2, oxygen [chloroplast] + 2 H+, proton [chloroplast] + 2 Reduced ferredoxin [chloroplast] + [GL0501] MGDG(18:1(9Z)/16:1(7Z)), prokaryotic [chloroplastMembrane] + 91.6688 prot_G01135 [chloroplast] => 2 H2O, water [chloroplast] + 2 Oxidized ferredoxin [chloroplast] + [GL0501] MGDG(18:1(9Z)/16:2(7Z,10Z)), prokaryotic [chloroplastMembrane]. omega-6 fatty acid desaturase, chloroplastic (EC 1.14.19.23), encoded by ATTul_0_4G38480.
- O2, oxygen [chloroplast] + 2 H+, proton [chloroplast] + 2 Reduced ferredoxin [chloroplast] + [GL0501] MGDG(18:1(9Z)/16:2(7Z,10Z)), prokaryotic [chloroplastMembrane] + 91.6688 prot_G01135 [chloroplast] => 2 H2O, water [chloroplast] + 2 Oxidized ferredoxin [chloroplast] + [GL0501] MGDG(18:2(9Z,12Z)/16:2(7Z,10Z)), prokaryotic [chloroplastMembrane]. omega-6 fatty acid desaturase, chloroplastic (EC 1.14.19.23), encoded by ATTul_0_4G38480.
- O2, oxygen [chloroplast] + 2 H+, proton [chloroplast] + 2 Reduced ferredoxin [chloroplast] + [GL0501] MGDG(18:2(9Z,12Z)/16:2(7Z,10Z)), prokaryotic [chloroplastMembrane] + 69.0637 prot_G01349 [chloroplast] => 2 H2O, water [chloroplast] + 2 Oxidized ferredoxin [chloroplast] + [GL0501] MGDG(18:2(9Z,12Z)/16:3(7Z,10Z,13Z)), prokaryotic [chloroplastMembrane]. sn-2 acyl-lipid omega-3 desaturase, chloroplastic (EC 1.14.19.35), encoded by ATTul_0_5G14270.
- O2, oxygen [chloroplast] + 2 H+, proton [chloroplast] + 2 Reduced ferredoxin [chloroplast] + [GL0501] MGDG(18:2(9Z,12Z)/16:3(7Z,10Z,13Z)), prokaryotic [chloroplastMembrane] + 69.0637 prot_G01349 [chloroplast] => 2 H2O, water [chloroplast] + 2 Oxidized ferredoxin [chloroplast] + [GL0501] MGDG(18:3(9Z,12Z,15Z)/16:3(7Z,10Z,13Z)), prokaryotic [chloroplastMembrane]. sn-2 acyl-lipid omega-3 desaturase, chloroplastic (EC 1.14.19.35), encoded by ATTul_0_5G14270.
- O2, oxygen [chloroplast] + 2 H+, proton [chloroplast] + 2 Reduced ferredoxin [chloroplast] + [GL0501] MGDG(18:2(9Z,12Z)/16:2(7Z,10Z)), prokaryotic [chloroplastMembrane] + 70.4346 prot_G00724 [chloroplast] => 2 H2O, water [chloroplast] + 2 Oxidized ferredoxin [chloroplast] + [GL0501] MGDG(18:3(9Z,12Z,15Z)/16:2(7Z,10Z)), prokaryotic [chloroplastMembrane]. sn-2 acyl-lipid omega-3 desaturase, chloroplastic (EC 1.14.19.35), encoded by ATTul_0_3G20010.
- O2, oxygen [chloroplast] + 2 H+, proton [chloroplast] + 2 Reduced ferredoxin [chloroplast] + [GL0501] MGDG(18:3(9Z,12Z,15Z)/16:2(7Z,10Z)), prokaryotic [chloroplastMembrane] + 70.4346 prot_G00724 [chloroplast] => 2 H2O, water [chloroplast] + 2 Oxidized ferredoxin [chloroplast] + [GL0501] MGDG(18:3(9Z,12Z,15Z)/16:3(7Z,10Z,13Z)), prokaryotic [chloroplastMembrane]. sn-2 acyl-lipid omega-3 desaturase, chloroplastic (EC 1.14.19.35), encoded by ATTul_0_3G20010.
- O2, oxygen [chloroplast] + 2 H+, proton [chloroplast] + 2 Reduced ferredoxin [chloroplast] + [GL0501] MGDG(18:3(9Z,12Z,15Z)/16:2(7Z,10Z)), prokaryotic [chloroplastMembrane] + 69.0637 prot_G01349 [chloroplast] => 2 H2O, water [chloroplast] + 2 Oxidized ferredoxin [chloroplast] + [GL0501] MGDG(18:3(9Z,12Z,15Z)/16:3(7Z,10Z,13Z)), prokaryotic [chloroplastMembrane]. sn-2 acyl-lipid omega-3 desaturase, chloroplastic (EC 1.14.19.35), encoded by ATTul_0_5G14270.
- O2, oxygen [chloroplast] + 2 H+, proton [chloroplast] + 2 Reduced ferredoxin [chloroplast] + [GL0501] MGDG(18:2(9Z,12Z)/16:2(7Z,10Z)), prokaryotic [chloroplastMembrane] + 69.0637 prot_G01349 [chloroplast] => 2 H2O, water [chloroplast] + 2 Oxidized ferredoxin [chloroplast] + [GL0501] MGDG(18:3(9Z,12Z,15Z)/16:2(7Z,10Z)), prokaryotic [chloroplastMembrane]. sn-2 acyl-lipid omega-3 desaturase, chloroplastic (EC 1.14.19.35), encoded by ATTul_0_5G14270.
- O2, oxygen [chloroplast] + 2 H+, proton [chloroplast] + 2 Reduced ferredoxin [chloroplast] + [GL0501] MGDG(16:0/16:1(7Z)) [chloroplastMembrane] + 91.6688 prot_G01135 [chloroplast] => 2 H2O, water [chloroplast] + 2 Oxidized ferredoxin [chloroplast] + [GL0501] MGDG(16:0/16:2(7Z,10Z)) [chloroplastMembrane]. omega-6 fatty acid desaturase, chloroplastic (EC 1.14.19.23), encoded by ATTul_0_4G38480.
- O2, oxygen [chloroplast] + 2 H+, proton [chloroplast] + 2 Reduced ferredoxin [chloroplast] + [GL0501] MGDG(16:0/16:2(7Z,10Z)) [chloroplastMembrane] + 70.4346 prot_G00724 [chloroplast] => 2 H2O, water [chloroplast] + 2 Oxidized ferredoxin [chloroplast] + [GL0501] MGDG(16:0/16:3(7Z,10Z,13Z)) [chloroplastMembrane]. sn-2 acyl-lipid omega-3 desaturase, chloroplastic (EC 1.14.19.35), encoded by ATTul_0_3G20010.
- O2, oxygen [chloroplast] + 2 H+, proton [chloroplast] + 2 Reduced ferredoxin [chloroplast] + [GL0501] MGDG(16:0/16:2(7Z,10Z)) [chloroplastMembrane] + 69.0637 prot_G01349 [chloroplast] => 2 H2O, water [chloroplast] + 2 Oxidized ferredoxin [chloroplast] + [GL0501] MGDG(16:0/16:3(7Z,10Z,13Z)) [chloroplastMembrane]. sn-2 acyl-lipid omega-3 desaturase, chloroplastic (EC 1.14.19.35), encoded by ATTul_0_5G14270.
- O2, oxygen [chloroplast] + 2 H+, proton [chloroplast] + 2 Reduced ferredoxin [chloroplast] + [GL0501] DGDG(16:1(7Z)/16:1(7Z)) [chloroplastMembrane] + 91.6688 prot_G01135 [chloroplast] => 2 H2O, water [chloroplast] + 2 Oxidized ferredoxin [chloroplast] + [GL0501] DGDG(16:1(7Z)_16:2(7Z,10Z)) [chloroplastMembrane]. omega-6 fatty acid desaturase, chloroplastic (EC 1.14.19.23), encoded by ATTul_0_4G38480.
- O2, oxygen [chloroplast] + 2 H+, proton [chloroplast] + 2 Reduced ferredoxin [chloroplast] + [GL0501] DGDG(16:1(7Z)_16:2(7Z,10Z)) [chloroplastMembrane] + 91.6688 prot_G01135 [chloroplast] => 2 H2O, water [chloroplast] + 2 Oxidized ferredoxin [chloroplast] + [GL0501] DGDG(16:2(7Z,10Z)/16:2(7Z,10Z)) [chloroplastMembrane]. omega-6 fatty acid desaturase, chloroplastic (EC 1.14.19.23), encoded by ATTul_0_4G38480.
- O2, oxygen [chloroplast] + 2 H+, proton [chloroplast] + 2 Reduced ferredoxin [chloroplast] + [GL0501] DGDG(16:2(7Z,10Z)/16:2(7Z,10Z)) [chloroplastMembrane] + 70.4346 prot_G00724 [chloroplast] => 2 H2O, water [chloroplast] + 2 Oxidized ferredoxin [chloroplast] + [GL0501] DGDG(16:2(7Z,10Z)/16:3(7Z,10Z,13Z)) [chloroplastMembrane]. sn-2 acyl-lipid omega-3 desaturase, chloroplastic (EC 1.14.19.35), encoded by ATTul_0_3G20010.
- O2, oxygen [chloroplast] + 2 H+, proton [chloroplast] + 2 Reduced ferredoxin [chloroplast] + [GL0501] DGDG(16:2(7Z,10Z)/16:2(7Z,10Z)) [chloroplastMembrane] + 69.0637 prot_G01349 [chloroplast] => 2 H2O, water [chloroplast] + 2 Oxidized ferredoxin [chloroplast] + [GL0501] DGDG(16:2(7Z,10Z)/16:3(7Z,10Z,13Z)) [chloroplastMembrane]. sn-2 acyl-lipid omega-3 desaturase, chloroplastic (EC 1.14.19.35), encoded by ATTul_0_5G14270.
- O2, oxygen [chloroplast] + 2 H+, proton [chloroplast] + 2 Reduced ferredoxin [chloroplast] + [GL0501] DGDG(18:2(9Z,12Z)/16:3(7Z,10Z,13Z)), prokaryotic [chloroplastMembrane] + 70.4346 prot_G00724 [chloroplast] => 2 H2O, water [chloroplast] + 2 Oxidized ferredoxin [chloroplast] + [GL0501] DGDG(18:3(9Z,12Z,15Z)/16:3(7Z,10Z,13Z)), prokaryotic [chloroplastMembrane]. sn-2 acyl-lipid omega-3 desaturase, chloroplastic (EC 1.14.19.35), encoded by ATTul_0_3G20010.
- O2, oxygen [chloroplast] + 2 H+, proton [chloroplast] + 2 Reduced ferredoxin [chloroplast] + [GL0501] DGDG(18:2(9Z,12Z)/16:3(7Z,10Z,13Z)), prokaryotic [chloroplastMembrane] + 69.0637 prot_G01349 [chloroplast] => 2 H2O, water [chloroplast] + 2 Oxidized ferredoxin [chloroplast] + [GL0501] DGDG(18:3(9Z,12Z,15Z)/16:3(7Z,10Z,13Z)), prokaryotic [chloroplastMembrane]. sn-2 acyl-lipid omega-3 desaturase, chloroplastic (EC 1.14.19.35), encoded by ATTul_0_5G14270.
- UDP-alpha-D-galactose [chloroplast] + [GL0201] DG(18:1(9Z)/16:0), prokaryotic [chloroplastMembrane] + 0.447474 prot_standard [chloroplast] => Uridine diphosphate [chloroplast] + H+, proton [chloroplast] + [GL0501] MGDG(18:1(9Z)/16:0), prokaryotic [chloroplastMembrane]. monogalactosyldiacylglycerol synthase (EC 2.4.1.46), no gene assigned.